Pathway: Metabolic pathways - Lichenicola cladoniae (part 4 of 8)
KEGG pathway lck01100
Organism: Lichenicola cladoniae (Prokaryotes > Bacteria > Alphaproteobacteria > Lichenicola)
The steps and any description are KEGG's general ones. This genome's genes are matched to them by orthology.

[Cobalamin biosynthesis, aerobic, uroporphyrinogen III => precorrin 2 => cobyrinate a,c-diamide (module M00925, partly present)]
9. Precorrin 8X <=> Hydrogenobyrinate (R05177, EC 5.4.99.61). Catalysed by precorrin-8X/cobalt-precorrin-8 methylmutase: HN018_05930.
10. Hydrogenobyrinate <=> Hydrogenobyrinate a,c diamide. Hydrogenobyrinate + 2 L-Glutamine + 2 ATP + 2 H2O <=> Hydrogenobyrinate a,c diamide + 2 Orthophosphate + 2 L-Glutamate + 2 ADP (R05224, EC 6.3.5.9). Catalysed by cobyrinic acid a,c-diamide synthase: HN018_05890.
11. Hydrogenobyrinate a,c diamide <=> Cob(II)yrinate a,c diamide. Hydrogenobyrinate a,c diamide + Cobalt ion + ATP + H2O <=> Cob(II)yrinate a,c diamide + Orthophosphate + ADP + H+ (R05227, EC 6.6.1.2). Catalysed by cobaltochelatase CobN: cobN (HN018_05940); cobaltochelatase CobS: cobS (HN018_06470); cobaltochelatase CobT: cobT (HN018_06465).

[Tetrahydrofolate biosynthesis, GTP => THF (module M00126, partly present)]
1. GTP <=> Formamidopyrimidine nucleoside triphosphate. Reaction R00428 (folE), as in step 1 of module M00988.
2. Formamidopyrimidine nucleoside triphosphate <=> 2,5-Diaminopyrimidine nucleoside triphosphate. Reaction R05046 (folE), as in step 2 of module M00988.
3. 2,5-Diaminopyrimidine nucleoside triphosphate <=> 2,5-Diamino-6-(5'-triphosphoryl-3',4'-trihydroxy-2'-oxopentyl)-amino-4-oxopyrimidine. Reaction R05048 (folE), as in step 3 of module M00988.
4. 2,5-Diamino-6-(5'-triphosphoryl-3',4'-trihydroxy-2'-oxopentyl)-amino-4-oxopyrimidine <=> 7,8-Dihydroneopterin 3'-triphosphate. Reaction R04639 (folE), as in step 4 of module M00988.
5. 7,8-Dihydroneopterin 3'-triphosphate <=> Dihydroneopterin phosphate. Reaction R04638. No gene is listed for this step.
6. Dihydroneopterin phosphate <=> 7,8-Dihydroneopterin. Reaction R04621. No gene is listed for this step.
7. 7,8-Dihydroneopterin <=> 6-(Hydroxymethyl)-7,8-dihydropterin. 7,8-Dihydroneopterin <=> Glycolaldehyde + 6-(Hydroxymethyl)-7,8-dihydropterin (R03504, EC 4.1.2.25). Catalysed by 7,8-dihydroneopterin aldolase/epimerase/oxygenase: folB (HN018_04850).
8. 6-(Hydroxymethyl)-7,8-dihydropterin <=> 6-Hydroxymethyl-7,8-dihydropterin diphosphate. ATP + 6-(Hydroxymethyl)-7,8-dihydropterin <=> AMP + 6-Hydroxymethyl-7,8-dihydropterin diphosphate (R03503, EC 2.7.6.3). Catalysed by 2-amino-4-hydroxy-6-hydroxymethyldihydropteridine diphosphokinase: folK (HN018_09835).
9. From the product of step 7: 6-(Hydroxymethyl)-7,8-dihydropterin <=> Dihydropteroate. 6-(Hydroxymethyl)-7,8-dihydropterin + 4-Aminobenzoate <=> Dihydropteroate + H2O (R03066, EC 2.5.1.15). Catalysed by dihydropteroate synthase: folP (HN018_08295).
10. From the product of step 8: 6-Hydroxymethyl-7,8-dihydropterin diphosphate <=> Dihydropteroate. 6-Hydroxymethyl-7,8-dihydropterin diphosphate + 4-Aminobenzoate <=> Diphosphate + Dihydropteroate (R03067, EC 2.5.1.15). Catalysed by dihydropteroate synthase: folP.
11. Dihydropteroate <=> Dihydrofolate. ATP + Dihydropteroate + L-Glutamate <=> ADP + Orthophosphate + Dihydrofolate (R02237, EC 6.3.2.12, 6.3.2.17). Catalysed by dihydrofolate synthase / folylpolyglutamate synthase: HN018_21290.
12. Dihydrofolate <=> Tetrahydrofolate. Reaction R00936 or R00939. No gene is listed for this step.

[Riboflavin biosynthesis, plants and bacteria, GTP => riboflavin/FMN/FAD (module M00125, partly present)]
1. GTP <=> 2,5-Diamino-6-(5-phospho-D-ribosylamino)pyrimidin-4(3H)-one. GTP + 4 H2O <=> Formate + 2,5-Diamino-6-(5-phospho-D-ribosylamino)pyrimidin-4(3H)-one + 2 Orthophosphate (R00425, EC 3.5.4.25). Catalysed by 3,4-dihydroxy 2-butanone 4-phosphate synthase / GTP cyclohydrolase II: ribB (HN018_01915).
2. 2,5-Diamino-6-(5-phospho-D-ribosylamino)pyrimidin-4(3H)-one <=> 5-Amino-6-(5'-phosphoribosylamino)uracil. 2,5-Diamino-6-(5-phospho-D-ribosylamino)pyrimidin-4(3H)-one + H2O <=> 5-Amino-6-(5'-phosphoribosylamino)uracil + Ammonia (R03459, EC 3.5.4.26). Catalysed by diaminohydroxyphosphoribosylaminopyrimidine deaminase / 5-amino-6-(5-phosphoribosylamino)uracil reductase: ribD (HN018_01910).
3. 5-Amino-6-(5'-phosphoribosylamino)uracil <=> 5-Amino-6-(5'-phospho-D-ribitylamino)uracil. 5-Amino-6-(5'-phospho-D-ribitylamino)uracil + NADP+ <=> 5-Amino-6-(5'-phosphoribosylamino)uracil + NADPH + H+ (R03458, EC 1.1.1.193). Catalysed by diaminohydroxyphosphoribosylaminopyrimidine deaminase / 5-amino-6-(5-phosphoribosylamino)uracil reductase: ribD.
4. 5-Amino-6-(5'-phospho-D-ribitylamino)uracil <=> 5-Amino-6-(1-D-ribitylamino)uracil. Reaction R07280. No gene is listed for this step.
5. New starting compound: D-Ribulose 5-phosphate <=> L-3,4-Dihydroxybutan-2-one 4-phosphate. D-Ribulose 5-phosphate <=> L-3,4-Dihydroxybutan-2-one 4-phosphate + Formate (R07281, EC 4.1.99.12). Catalysed by 3,4-dihydroxy 2-butanone 4-phosphate synthase / GTP cyclohydrolase II: ribB.
6. 5-Amino-6-(1-D-ribitylamino)uracil + L-3,4-Dihydroxybutan-2-one 4-phosphate <=> 6,7-Dimethyl-8-(D-ribityl)lumazine. 5-Amino-6-(1-D-ribitylamino)uracil + L-3,4-Dihydroxybutan-2-one 4-phosphate <=> 6,7-Dimethyl-8-(D-ribityl)lumazine + 2 H2O + Orthophosphate (R04457, EC 2.5.1.78). Catalysed by 6,7-dimethyl-8-ribityllumazine synthase: HN018_01920.
7. 6,7-Dimethyl-8-(D-ribityl)lumazine <=> Riboflavin. 2 6,7-Dimethyl-8-(D-ribityl)lumazine <=> Riboflavin + 5-Amino-6-(1-D-ribitylamino)uracil (R00066, EC 2.5.1.9). Catalysed by riboflavin synthase: HN018_01905.
8. Riboflavin <=> FMN. ATP + Riboflavin <=> ADP + FMN (R00549, EC 2.7.1.26). Catalysed by riboflavin kinase / FMN adenylyltransferase: HN018_17310.
9. FMN <=> FAD. ATP + FMN <=> Diphosphate + FAD (R00161, EC 2.7.7.2). Catalysed by riboflavin kinase / FMN adenylyltransferase: HN018_17310.

[Methionine salvage pathway (module M00034, partly present)]
1. L-Methionine <=> S-Adenosyl-L-methionine. Orthophosphate + Diphosphate + S-Adenosyl-L-methionine <=> ATP + L-Methionine + H2O (R00177, EC 2.5.1.6). Catalysed by S-adenosylmethionine synthetase: HN018_00070.
2. S-Adenosyl-L-methionine <=> S-Adenosylmethioninamine. S-Adenosyl-L-methionine + H+ <=> S-Adenosylmethioninamine + CO2 (R00178, EC 4.1.1.50). Catalysed by S-adenosylmethionine decarboxylase: speD (HN018_14610), speD (HN018_16935).
3. S-Adenosylmethioninamine <=> 5'-Methylthioadenosine. S-Adenosylmethioninamine + Putrescine <=> 5'-Methylthioadenosine + Spermidine (R01920, EC 2.5.1.16). Catalysed by spermidine synthase: speE (HN018_14605).
4. 5'-Methylthioadenosine <=> 5-Methylthio-D-ribose. Reaction R01401. No gene is listed for this step.
5. 5-Methylthio-D-ribose <=> S-Methyl-5-thio-D-ribose 1-phosphate. Reaction R04143. No gene is listed for this step.
  Alternative to steps 4-5: 5'-Methylthioadenosine <=> S-Methyl-5-thio-D-ribose 1-phosphate. 5'-Methylthioadenosine + Orthophosphate <=> Adenine + S-Methyl-5-thio-D-ribose 1-phosphate (R01402, EC 2.4.2.28). Catalysed by 5'-methylthioadenosine phosphorylase: HN018_12195; purine-nucleoside/S-methyl-5'-thioadenosine phosphorylase / adenosine deaminase: pgeF (HN018_16555).
6. S-Methyl-5-thio-D-ribose 1-phosphate <=> S-Methyl-5-thio-D-ribulose 1-phosphate (R04420, EC 5.3.1.23). Catalysed by methylthioribose-1-phosphate isomerase: mtnA (HN018_14700).
7. S-Methyl-5-thio-D-ribulose 1-phosphate <=> 2,3-Diketo-5-methylthiopentyl-1-phosphate. S-Methyl-5-thio-D-ribulose 1-phosphate <=> 2,3-Diketo-5-methylthiopentyl-1-phosphate + H2O (R07392, EC 4.2.1.109). Catalysed by methylthioribulose-1-phosphate dehydratase: HN018_17325.
8. 2,3-Diketo-5-methylthiopentyl-1-phosphate <=> 2-Hydroxy-3-keto-5-methylthiopentenyl-1-phosphate. Reaction R07393. No gene is listed for this step.
9. 2-Hydroxy-3-keto-5-methylthiopentenyl-1-phosphate <=> 1,2-Dihydroxy-5-(methylthio)pent-1-en-3-one. Reaction R07394. No gene is listed for this step.
  Alternative to steps 8-9: 2,3-Diketo-5-methylthiopentyl-1-phosphate <=> 1,2-Dihydroxy-5-(methylthio)pent-1-en-3-one. 2,3-Diketo-5-methylthiopentyl-1-phosphate + H2O <=> 1,2-Dihydroxy-5-(methylthio)pent-1-en-3-one + Orthophosphate (R07395, EC 3.1.3.77). Catalysed by enolase-phosphatase E1: mtnC (HN018_17315).
10. 1,2-Dihydroxy-5-(methylthio)pent-1-en-3-one <=> 4-Methylthio-2-oxobutanoic acid. 1,2-Dihydroxy-5-(methylthio)pent-1-en-3-one + Oxygen <=> 4-Methylthio-2-oxobutanoic acid + Formate (R07364, EC 1.13.11.54). Catalysed by 1,2-dihydroxy-3-keto-5-methylthiopentene dioxygenase: HN018_17320.
11. 4-Methylthio-2-oxobutanoic acid => L-Methionine. Reaction R07396 or R12507. No gene is listed for this step.

[Leucine degradation, leucine => acetoacetate + acetyl-CoA (module M00036, partly present)]
1. L-Leucine <=> 4-Methyl-2-oxopentanoate. L-Leucine + 2-Oxoglutarate <=> 4-Methyl-2-oxopentanoate + L-Glutamate (R01090, EC 2.6.1.42). Catalysed by branched-chain amino acid aminotransferase: HN018_11465.
2. 4-Methyl-2-oxopentanoate + Enzyme N6-(lipoyl)lysine => [Dihydrolipoyllysine-residue (2-methylpropanoyl)transferase] S-(3-methylbutanoyl)dihydrolipoyllysine. 4-Methyl-2-oxopentanoate + Thiamin diphosphate <=> 3-Methyl-1-hydroxybutyl-ThPP + CO2 (R07601, EC 1.2.4.4). Catalysed by 2-oxoisovalerate dehydrogenase E1 component subunit alpha: HN018_13280; 2-oxoisovalerate dehydrogenase E1 component subunit beta: HN018_13275. Then: 3-Methyl-1-hydroxybutyl-ThPP + Enzyme N6-(lipoyl)lysine <=> [Dihydrolipoyllysine-residue (2-methylpropanoyl)transferase] S-(3-methylbutanoyl)dihydrolipoyllysine + Thiamin diphosphate (R07602, EC 1.2.4.4). Catalysed by 2-oxoisovalerate dehydrogenase E1 component subunit alpha: HN018_13280; 2-oxoisovalerate dehydrogenase E1 component subunit beta: HN018_13275.
3. [Dihydrolipoyllysine-residue (2-methylpropanoyl)transferase] S-(3-methylbutanoyl)dihydrolipoyllysine <=> 3-Methylbutanoyl-CoA + Enzyme N6-(dihydrolipoyl)lysine. 3-Methylbutanoyl-CoA + Enzyme N6-(dihydrolipoyl)lysine <=> CoA + [Dihydrolipoyllysine-residue (2-methylpropanoyl)transferase] S-(3-methylbutanoyl)dihydrolipoyllysine (R04097, EC 2.3.1.168). Catalysed by 2-oxoisovalerate dehydrogenase E2 component (dihydrolipoyl transacylase): HN018_13270.
4. Enzyme N6-(dihydrolipoyl)lysine <=> Enzyme N6-(lipoyl)lysine. Reaction R07618 (HN018_02670, lpdA), as in step 6 of module M00009.
5. From the product of step 3: 3-Methylbutanoyl-CoA <=> 3-Methylcrotonyl-CoA. 3-Methylbutanoyl-CoA + FAD <=> 3-Methylcrotonyl-CoA + FADH2 (R04095, EC 1.3.8.4, 1.3.8.7). Catalysed by acyl-CoA dehydrogenase: HN018_00640; isovaleryl-CoA dehydrogenase: HN018_13265.
6. 3-Methylcrotonyl-CoA <=> 3-Methylglutaconyl-CoA. ATP + 3-Methylcrotonyl-CoA + HCO3- <=> ADP + Orthophosphate + 3-Methylglutaconyl-CoA (R04138, EC 6.4.1.4). Catalysed by 3-methylcrotonyl-CoA carboxylase alpha subunit: HN018_13255; 3-methylcrotonyl-CoA carboxylase beta subunit: HN018_13260.
7. 3-Methylglutaconyl-CoA <=> (S)-3-Hydroxy-3-methylglutaryl-CoA. Reaction R02085. No gene is listed for this step.
8. (S)-3-Hydroxy-3-methylglutaryl-CoA <=> Acetoacetate. (S)-3-Hydroxy-3-methylglutaryl-CoA <=> Acetyl-CoA + Acetoacetate (R01360, EC 4.1.3.4). Catalysed by hydroxymethylglutaryl-CoA lyase: HN018_27240.

[KDO2-lipid A biosynthesis, Raetz pathway, LpxL-LpxM type (module M00060, partly present)]
1. UDP-N-acetyl-alpha-D-glucosamine <=> UDP-3-O-(3-hydroxytetradecanoyl)-N-acetylglucosamine. (3R)-3-Hydroxytetradecanoyl-[acyl-carrier protein] + UDP-N-acetyl-alpha-D-glucosamine <=> Acyl-carrier protein + UDP-3-O-(3-hydroxytetradecanoyl)-N-acetylglucosamine (R04567, EC 2.3.1.129). Catalysed by UDP-N-acetylglucosamine acyltransferase: lpxA (HN018_09930).
2. UDP-3-O-(3-hydroxytetradecanoyl)-N-acetylglucosamine <=> UDP-3-O-(3-hydroxytetradecanoyl)-D-glucosamine. UDP-3-O-(3-hydroxytetradecanoyl)-N-acetylglucosamine + H2O <=> UDP-3-O-(3-hydroxytetradecanoyl)-D-glucosamine + Acetate (R04587, EC 3.5.1.108). Catalysed by UDP-3-O-[3-hydroxymyristoyl] N-acetylglucosamine deacetylase: HN018_14145.
3. UDP-3-O-(3-hydroxytetradecanoyl)-D-glucosamine <=> UDP-2,3-bis(3-hydroxytetradecanoyl)glucosamine. UDP-3-O-(3-hydroxytetradecanoyl)-D-glucosamine + (3R)-3-Hydroxytetradecanoyl-[acyl-carrier protein] <=> UDP-2,3-bis(3-hydroxytetradecanoyl)glucosamine + Acyl-carrier protein (R04550, EC 2.3.1.191). Catalysed by UDP-3-O-[3-hydroxymyristoyl] glucosamine N-acyltransferase: lpxD (HN018_00085), lpxD (HN018_09920).
4. UDP-2,3-bis(3-hydroxytetradecanoyl)glucosamine <=> Lipid X. Reaction R04549. No gene is listed for this step.
5. UDP-2,3-bis(3-hydroxytetradecanoyl)glucosamine + Lipid X <=> Lipid A disaccharide. UDP-2,3-bis(3-hydroxytetradecanoyl)glucosamine + Lipid X <=> UDP + Lipid A disaccharide (R04606, EC 2.4.1.182). Catalysed by lipid-A-disaccharide synthase: lpxB (HN018_11645).
6. Lipid A disaccharide <=> 2,3,2'3'-Tetrakis(3-hydroxytetradecanoyl)-D-glucosaminyl-1,6-beta-D-glucosamine 1,4'-bisphosphate. ATP + Lipid A disaccharide <=> ADP + 2,3,2'3'-Tetrakis(3-hydroxytetradecanoyl)-D-glucosaminyl-1,6-beta-D-glucosamine 1,4'-bisphosphate (R04657, EC 2.7.1.130). Catalysed by tetraacyldisaccharide 4'-kinase: lpxK (HN018_21180).
7. 2,3,2'3'-Tetrakis(3-hydroxytetradecanoyl)-D-glucosaminyl-1,6-beta-D-glucosamine 1,4'-bisphosphate <=> 3-Deoxy-D-manno-octulosonyl-lipid IV(A). 2,3,2'3'-Tetrakis(3-hydroxytetradecanoyl)-D-glucosaminyl-1,6-beta-D-glucosamine 1,4'-bisphosphate + CMP-3-deoxy-D-manno-octulosonate <=> 3-Deoxy-D-manno-octulosonyl-lipid IV(A) + CMP (R04658, EC 2.4.99.12). Catalysed by 3-deoxy-D-manno-octulosonic-acid transferase: HN018_21175.
8. 3-Deoxy-D-manno-octulosonyl-lipid IV(A) <=> KDO2-lipid IVA. 3-Deoxy-D-manno-octulosonyl-lipid IV(A) + CMP-3-deoxy-D-manno-octulosonate <=> KDO2-lipid IVA + CMP (R05074, EC 2.4.99.13). Catalysed by 3-deoxy-D-manno-octulosonic-acid transferase: HN018_21175.
9. KDO2-lipid IVA <=> Lauroyl-KDO2-lipid IV(A). Dodecanoyl-[acyl-carrier protein] + KDO2-lipid IVA <=> Lauroyl-KDO2-lipid IV(A) + Acyl-carrier protein (R05146, EC 2.3.1.241). Catalysed by Kdo2-lipid IVA lauroyltransferase/acyltransferase: HN018_20235.
10. Lauroyl-KDO2-lipid IV(A) <=> KDO2-lipid A. Reaction R05075. No gene is listed for this step.

[Methionine biosynthesis, aspartate => homoserine => methionine (module M00017, partly present)]
1. L-Aspartate <=> 4-Phospho-L-aspartate. Reaction R00480 (HN018_06600), as in step 1 of module M00016.
2. 4-Phospho-L-aspartate <=> L-Aspartate 4-semialdehyde. Reaction R02291 (HN018_02625), as in step 2 of module M00016.
3. L-Aspartate 4-semialdehyde <=> L-Homoserine. Reaction R01773 (HN018_08645), as in step 3 of module M00018. Alternatively: Reaction R01775 (HN018_08645), as in step 3 of module M00018.
4. L-Homoserine <=> O-Succinyl-L-homoserine. Succinyl-CoA + L-Homoserine <=> CoA + O-Succinyl-L-homoserine (R01777, EC 2.3.1.46). Catalysed by homoserine O-acetyltransferase/O-succinyltransferase: HN018_16630, HN018_19205.
5. O-Succinyl-L-homoserine <=> L-Cystathionine. Reaction R03260. No gene is listed for this step.
6. From the product of step 3: L-Homoserine <=> O-Phospho-L-homoserine. Reaction R01771 (HN018_20035), as in step 4 of module M00018.
7. O-Phospho-L-homoserine <=> L-Cystathionine. Reaction R13363. No gene is listed for this step.
8. L-Cystathionine <=> L-Homocysteine. L-Cystathionine + H2O <=> L-Homocysteine + Ammonia + Pyruvate (R01286, EC 4.4.1.13). Catalysed by cysteine-S-conjugate beta-lyase: metC (HN018_04760); cysteine-S-conjugate beta-lyase: HN018_01090.
9. L-Homocysteine <=> L-Methionine. 5-Methyltetrahydrofolate + L-Homocysteine <=> Tetrahydrofolate + L-Methionine (R00946, EC 2.1.1.13). Catalysed by 5-methyltetrahydrofolate--homocysteine methyltransferase: metH (HN018_16115).

[Heme biosynthesis, plants and bacteria, glutamate => heme (module M00121, partly present)]
1. L-Glutamate <=> L-Glutamyl-tRNA(Glu). tRNA(Glu) + L-Glutamate + ATP <=> L-Glutamyl-tRNA(Glu) + Diphosphate + AMP (R05578, EC 6.1.1.17). Catalysed by glutamyl-tRNA synthetase: HN018_13525, HN018_17140.
2. L-Glutamyl-tRNA(Glu) <=> (S)-4-Amino-5-oxopentanoate. Reaction R04109. No gene is listed for this step.
3. (S)-4-Amino-5-oxopentanoate <=> 5-Aminolevulinate. Reaction R02272. No gene is listed for this step.
4. 5-Aminolevulinate <=> Porphobilinogen. 2 5-Aminolevulinate <=> Porphobilinogen + 2 H2O (R00036, EC 4.2.1.24). Catalysed by porphobilinogen synthase: hemB (HN018_11010).
5. Porphobilinogen <=> Hydroxymethylbilane. 4 Porphobilinogen + H2O <=> Hydroxymethylbilane + 4 Ammonia (R00084, EC 2.5.1.61). Catalysed by hydroxymethylbilane synthase: hemC (HN018_12335).
6. Hydroxymethylbilane <=> Uroporphyrinogen III. Hydroxymethylbilane <=> Uroporphyrinogen III + H2O (R03165, EC 4.2.1.75). Catalysed by uroporphyrinogen-III synthase: HN018_12330.
7. Uroporphyrinogen III <=> Coproporphyrinogen III. Uroporphyrinogen III <=> Coproporphyrinogen III + 4 CO2 (R03197, EC 4.1.1.37). Catalysed by uroporphyrinogen decarboxylase: HN018_21370.
8. Coproporphyrinogen III <=> Protoporphyrinogen IX. Coproporphyrinogen III + Oxygen <=> Protoporphyrinogen IX + 2 CO2 + 2 H2O (R03220, EC 1.3.3.3). Catalysed by coproporphyrinogen III oxidase: hemF (HN018_12210).
9. Protoporphyrinogen IX <=> Protoporphyrin. Protoporphyrinogen IX + 3 Acceptor <=> Protoporphyrin + 3 Reduced acceptor (R12605, EC 1.3.99.-). Catalysed by protoporphyrinogen IX oxidase: hemJ (HN018_21365).
10. Protoporphyrin <=> Heme. Protoporphyrin + Fe2+ <=> Heme + 2 H+ (R00310, EC 4.98.1.1). Catalysed by protoporphyrin/coproporphyrin ferrochelatase: HN018_01355.

[C5 isoprenoid biosynthesis, non-mevalonate pathway (module M00096, partly present)]
1. D-Glyceraldehyde 3-phosphate + Pyruvate <=> 1-Deoxy-D-xylulose 5-phosphate. Pyruvate + D-Glyceraldehyde 3-phosphate <=> 1-Deoxy-D-xylulose 5-phosphate + CO2 (R05636, EC 2.2.1.7). Catalysed by 1-deoxy-D-xylulose-5-phosphate synthase: HN018_02140, HN018_17605.
2. 1-Deoxy-D-xylulose 5-phosphate <=> 2-C-Methyl-D-erythritol 4-phosphate. 2-C-Methyl-D-erythritol 4-phosphate + NADP+ <=> 1-Deoxy-D-xylulose 5-phosphate + NADPH + H+ (R05688, EC 1.1.1.267). Catalysed by 1-deoxy-D-xylulose-5-phosphate reductoisomerase: HN018_09900.
3. 2-C-Methyl-D-erythritol 4-phosphate <=> 4-(Cytidine 5'-diphospho)-2-C-methyl-D-erythritol. 2-C-Methyl-D-erythritol 4-phosphate + CTP <=> 4-(Cytidine 5'-diphospho)-2-C-methyl-D-erythritol + Diphosphate (R05633, EC 2.7.7.60). Catalysed by 2-C-methyl-D-erythritol 4-phosphate cytidylyltransferase / 2-C-methyl-D-erythritol 2,4-cyclodiphosphate synthase: HN018_10615.
4. 4-(Cytidine 5'-diphospho)-2-C-methyl-D-erythritol <=> 2-Phospho-4-(cytidine 5'-diphospho)-2-C-methyl-D-erythritol. 4-(Cytidine 5'-diphospho)-2-C-methyl-D-erythritol + ATP <=> 2-Phospho-4-(cytidine 5'-diphospho)-2-C-methyl-D-erythritol + ADP (R05634, EC 2.7.1.148). Catalysed by 4-diphosphocytidyl-2-C-methyl-D-erythritol kinase: HN018_14760.
5. 2-Phospho-4-(cytidine 5'-diphospho)-2-C-methyl-D-erythritol <=> 2-C-Methyl-D-erythritol 2,4-cyclodiphosphate. 2-Phospho-4-(cytidine 5'-diphospho)-2-C-methyl-D-erythritol <=> 2-C-Methyl-D-erythritol 2,4-cyclodiphosphate + CMP (R05637, EC 4.6.1.12). Catalysed by 2-C-methyl-D-erythritol 4-phosphate cytidylyltransferase / 2-C-methyl-D-erythritol 2,4-cyclodiphosphate synthase: HN018_10615.
6. 2-C-Methyl-D-erythritol 2,4-cyclodiphosphate <=> 1-Hydroxy-2-methyl-2-butenyl 4-diphosphate. 2-C-Methyl-D-erythritol 2,4-cyclodiphosphate + 2 Reduced ferredoxin <=> 1-Hydroxy-2-methyl-2-butenyl 4-diphosphate + H2O + 2 Oxidized ferredoxin (R08689, EC 1.17.7.1). Catalysed by (E)-4-hydroxy-3-methylbut-2-enyl-diphosphate synthase: ispG (HN018_06615). Alternatively: 1-Hydroxy-2-methyl-2-butenyl 4-diphosphate + H2O + Oxidized flavodoxin <=> 2-C-Methyl-D-erythritol 2,4-cyclodiphosphate + Reduced flavodoxin (R10859, EC 1.17.7.3). Catalysed by (E)-4-hydroxy-3-methylbut-2-enyl-diphosphate synthase: ispG.
7. 1-Hydroxy-2-methyl-2-butenyl 4-diphosphate <=> Isopentenyl diphosphate. 1-Hydroxy-2-methyl-2-butenyl 4-diphosphate + 2 Reduced ferredoxin + 2 H+ <=> Isopentenyl diphosphate + 2 Oxidized ferredoxin + H2O (R05884, EC 1.17.7.4). Catalysed by 4-hydroxy-3-methylbut-2-en-1-yl diphosphate reductase: ispH (HN018_20040).
8. Isopentenyl diphosphate <=> Dimethylallyl diphosphate. Reaction R01123. No gene is listed for this step.

[Ubiquinone biosynthesis, prokaryotes, chorismate (+ polyprenyl-PP) => ubiquinol (module M00117, partly present)]
1. Chorismate <=> 4-Hydroxybenzoate. 4-Hydroxybenzoate + Pyruvate <=> Chorismate (R01302, EC 4.1.3.40). Catalysed by chorismate lyase / 3-hydroxybenzoate synthase: HN018_15380.
2. 4-Hydroxybenzoate + all-trans-Polyprenyl diphosphate <=> 4-Hydroxy-3-polyprenylbenzoate. all-trans-Polyprenyl diphosphate + 4-Hydroxybenzoate <=> 4-Hydroxy-3-polyprenylbenzoate + Diphosphate (R05000, EC 2.5.1.39). Catalysed by 4-hydroxybenzoate polyprenyltransferase: HN018_01425.
3. 4-Hydroxy-3-polyprenylbenzoate <=> 2-Polyprenylphenol. Reaction R04985. No gene is listed for this step.
4. 2-Polyprenylphenol <=> 2-Polyprenyl-6-hydroxyphenol. Reaction R08768. No gene is listed for this step.
5. 2-Polyprenyl-6-hydroxyphenol <=> 2-Polyprenyl-6-methoxyphenol. 2-Polyprenyl-6-hydroxyphenol + S-Adenosyl-L-methionine <=> 2-Polyprenyl-6-methoxyphenol + S-Adenosyl-L-homocysteine (R08769, EC 2.1.1.222). Catalysed by 2-polyprenyl-6-hydroxyphenyl methylase / 3-demethylubiquinone-9 3-methyltransferase: ubiG (HN018_06595).
6. 2-Polyprenyl-6-methoxyphenol <=> 2-Methoxy-6-all-trans-polyprenyl-1,4-benzoquinol. 2-Polyprenyl-6-methoxyphenol + Oxygen <=> 2-Methoxy-6-all-trans-polyprenyl-1,4-benzoquinol + H2O (R12658, EC 1.14.13.-). Catalysed by 2-octaprenyl-6-methoxyphenol hydroxylase: HN018_02995.
7. 2-Methoxy-6-all-trans-polyprenyl-1,4-benzoquinol <=> 5-Methoxy-2-methyl-3-(all-trans-polyprenyl)benzene-1,4-diol. S-Adenosyl-L-methionine + 2-Methoxy-6-all-trans-polyprenyl-1,4-benzoquinol <=> S-Adenosyl-L-homocysteine + 5-Methoxy-2-methyl-3-(all-trans-polyprenyl)benzene-1,4-diol (R09737, EC 2.1.1.201). Catalysed by demethylmenaquinone methyltransferase / 2-methoxy-6-polyprenyl-1,4-benzoquinol methylase: HN018_09090.
8. 5-Methoxy-2-methyl-3-(all-trans-polyprenyl)benzene-1,4-diol <=> 3-Demethylubiquinol. 5-Methoxy-2-methyl-3-(all-trans-polyprenyl)benzene-1,4-diol + Reduced acceptor + Oxygen <=> 3-Demethylubiquinol + Acceptor + H2O (R12067, EC 1.14.99.60). Catalysed by 3-demethoxyubiquinol 3-hydroxylase: HN018_16815.
9. 3-Demethylubiquinol <=> Ubiquinol. S-Adenosyl-L-methionine + 3-Demethylubiquinol <=> S-Adenosyl-L-homocysteine + Ubiquinol (R12657, EC 2.1.1.64). Catalysed by 2-polyprenyl-6-hydroxyphenyl methylase / 3-demethylubiquinone-9 3-methyltransferase: ubiG.

[Formaldehyde assimilation, serine pathway (module M00346, partly present)]
1. Glycine <=> L-Serine. 5,10-Methylenetetrahydrofolate + Glycine + H2O <=> Tetrahydrofolate + L-Serine (R00945, EC 2.1.2.1). Catalysed by glycine hydroxymethyltransferase: HN018_20230.
2. L-Serine <=> Hydroxypyruvate. Reaction R00588. No gene is listed for this step.
3. Hydroxypyruvate <=> D-Glycerate. D-Glycerate + NAD+ <=> Hydroxypyruvate + NADH + H+ (R01388, EC 1.1.1.26, 1.1.1.81). Catalysed by glyoxylate reductase: HN018_13465; glyoxylate/hydroxypyruvate reductase: HN018_02350, HN018_03460, HN018_03980, HN018_22640.
4. D-Glycerate <=> 2-Phospho-D-glycerate. D-Glycerate + ATP <=> 2-Phospho-D-glycerate + ADP (R08572, EC 2.7.1.165). Catalysed by glycerate 2-kinase: HN018_13430.
5. 2-Phospho-D-glycerate <=> Phosphoenolpyruvate. Reaction R00658 (eno), as in step 2 of module M00003.
6. Phosphoenolpyruvate <=> Oxaloacetate. Orthophosphate + Oxaloacetate <=> H2O + Phosphoenolpyruvate + CO2 (R00345, EC 4.1.1.31). Catalysed by phosphoenolpyruvate carboxylase: HN018_11295.
7. Oxaloacetate <=> (S)-Malate. Reaction R00342 (mdh), as in step 10 of module M00009.
8. (S)-Malate <=> L-Malyl-CoA. Reaction R01256. No gene is listed for this step.
9. L-Malyl-CoA <=> Glyoxylate. Reaction R00473. No gene is listed for this step.
10. Glyoxylate <=> Glycine. Reaction R00588. No gene is listed for this step.

[De novo pyrimidine biosynthesis, glutamine (+ PRPP) => UMP (module M00051, partly present)]
1. L-Glutamine <=> Carbamoyl phosphate. Reaction R00575 (carB, carA), as in step 2 of module M00978.
2. Carbamoyl phosphate <=> N-Carbamoyl-L-aspartate. Carbamoyl phosphate + L-Aspartate <=> Orthophosphate + N-Carbamoyl-L-aspartate (R01397, EC 2.1.3.2). Catalysed by aspartate carbamoyltransferase catalytic subunit: HN018_17145.
3. N-Carbamoyl-L-aspartate <=> (S)-Dihydroorotate. (S)-Dihydroorotate + H2O <=> N-Carbamoyl-L-aspartate (R01993, EC 3.5.2.3). Catalysed by dihydroorotase: HN018_03395, HN018_11585, HN018_17150.
4. (S)-Dihydroorotate <=> Orotate. (S)-Dihydroorotate + Quinone <=> Orotate + Hydroquinone (R01868, EC 1.3.5.2). Catalysed by dihydroorotate dehydrogenase: HN018_04595.
5. Orotate + 5-Phospho-alpha-D-ribose 1-diphosphate <=> Orotidine 5'-phosphate. Orotidine 5'-phosphate + Diphosphate <=> Orotate + 5-Phospho-alpha-D-ribose 1-diphosphate (R01870, EC 2.4.2.10). Catalysed by orotate phosphoribosyltransferase: HN018_12925.
6. Orotidine 5'-phosphate <=> UMP. Orotidine 5'-phosphate <=> UMP + CO2 (R00965, EC 4.1.1.23). Catalysed by orotidine-5'-phosphate decarboxylase: pyrF (HN018_01600).

[Pyridoxal phosphate biosynthesis, erythrose-4P => pyridoxal-P (module M00124, partly present)]
1. D-Erythrose 4-phosphate <=> 4-Phospho-D-erythronate. Reaction R01825. No gene is listed for this step.
2. 4-Phospho-D-erythronate <=> 2-Oxo-3-hydroxy-4-phosphobutanoate. Reaction R04210. No gene is listed for this step.
3. 2-Oxo-3-hydroxy-4-phosphobutanoate <=> O-Phospho-4-hydroxy-L-threonine. O-Phospho-4-hydroxy-L-threonine + 2-Oxoglutarate <=> 2-Oxo-3-hydroxy-4-phosphobutanoate + L-Glutamate (R05085, EC 2.6.1.52). Catalysed by phosphoserine aminotransferase: HN018_12790.
4. O-Phospho-4-hydroxy-L-threonine <=> 2-Amino-3-oxo-4-phosphonooxybutyrate. O-Phospho-4-hydroxy-L-threonine + NAD+ <=> 2-Amino-3-oxo-4-phosphonooxybutyrate + NADH + H+ (R05681, EC 1.1.1.262). Catalysed by 4-hydroxythreonine-4-phosphate dehydrogenase: pdxA (HN018_02675).
5. 2-Amino-3-oxo-4-phosphonooxybutyrate <=> 3-Amino-2-oxopropyl phosphate. 2-Amino-3-oxo-4-phosphonooxybutyrate <=> 3-Amino-2-oxopropyl phosphate + CO2 (R07406, EC 1.1.1.262). Catalysed by 4-hydroxythreonine-4-phosphate dehydrogenase: pdxA.
6. 3-Amino-2-oxopropyl phosphate <=> Pyridoxine phosphate. 3-Amino-2-oxopropyl phosphate + 1-Deoxy-D-xylulose 5-phosphate <=> Pyridoxine phosphate + Orthophosphate + 2 H2O (R05838, EC 2.6.99.2). Catalysed by pyridoxine 5-phosphate synthase: HN018_02680.
7. Pyridoxine phosphate <=> Pyridoxal phosphate. Pyridoxine phosphate + Oxygen <=> Hydrogen peroxide + Pyridoxal phosphate (R00278, EC 1.4.3.5). Catalysed by pyridoxamine 5'-phosphate oxidase: HN018_15450, pdxH (HN018_21155).

[Purine degradation, xanthine => urea (module M00546, partly present)]
1. Xanthine <=> Urate. Xanthine + NAD+ + H2O <=> Urate + NADH + H+ (R02103, EC 1.17.1.4). Catalysed by xanthine dehydrogenase YagR molybdenum-binding subunit: HN018_07585, HN018_17785; xanthine dehydrogenase YagS FAD-binding subunit: HN018_07580, HN018_17790; xanthine dehydrogenase YagT iron-sulfur-binding subunit: HN018_07575, HN018_17795.
2. Urate <=> 5-Hydroxyisourate. Urate + NADH + H+ + Oxygen <=> 5-Hydroxyisourate + NAD+ + H2O (R09514, EC 1.14.13.113). Catalysed by FAD-dependent urate hydroxylase: HN018_01180, HN018_03430, HN018_19065, HN018_22880.
3. 5-Hydroxyisourate <=> 5-Hydroxy-2-oxo-4-ureido-2,5-dihydro-1H-imidazole-5-carboxylate. 5-Hydroxyisourate + H2O <=> 5-Hydroxy-2-oxo-4-ureido-2,5-dihydro-1H-imidazole-5-carboxylate (R06601, EC 3.5.2.17). Catalysed by 5-hydroxyisourate hydrolase: uraH (HN018_19060).
4. 5-Hydroxy-2-oxo-4-ureido-2,5-dihydro-1H-imidazole-5-carboxylate <=> (S)-Allantoin. 5-Hydroxy-2-oxo-4-ureido-2,5-dihydro-1H-imidazole-5-carboxylate <=> (S)-Allantoin + CO2 (R06604, EC 4.1.1.97). Catalysed by 2-oxo-4-hydroxy-4-carboxy-5-ureidoimidazoline decarboxylase: uraD (HN018_11485).
5. (S)-Allantoin <=> Allantoate. (S)-Allantoin + H2O <=> Allantoate (R02425, EC 3.5.2.5). Catalysed by allantoinase: HN018_01080, HN018_22910; allantoinase: puuE (HN018_08815).
6. Allantoate <=> Urea. Reaction R02422. No gene is listed for this step.

[Thiamine biosynthesis, prokaryotes, AIR (+ DXP/glycine) => TMP/TPP (module M00895, partly present)]
1. Sulfur-carrier protein <=> Adenylyl-[sulfur-carrier protein]. Reaction R07459. No gene is listed for this step.
2. Adenylyl-[sulfur-carrier protein] <=> Thiocarboxy-[sulfur-carrier protein]. Reaction R07461. No gene is listed for this step.
3. New starting compound: Glycine <=> Iminoglycine. Glycine + Oxygen <=> Iminoglycine + Hydrogen peroxide (R07463, EC 1.4.3.19). Catalysed by glycine oxidase: HN018_11765.
4. 1-Deoxy-D-xylulose 5-phosphate + Iminoglycine + Thiocarboxy-[sulfur-carrier protein] <=> 2-[(2R,5Z)-2-Carboxy-4-methylthiazol-5(2H)-ylidene]ethyl phosphate. 1-Deoxy-D-xylulose 5-phosphate + Iminoglycine + Thiocarboxy-[sulfur-carrier protein] <=> 2-[(2R,5Z)-2-Carboxy-4-methylthiazol-5(2H)-ylidene]ethyl phosphate + Sulfur-carrier protein + 2 H2O (R10247, EC 2.8.1.10). Catalysed by thiazole synthase: HN018_11755.
5. 2-[(2R,5Z)-2-Carboxy-4-methylthiazol-5(2H)-ylidene]ethyl phosphate <=> 2-(2-Carboxy-4-methylthiazol-5-yl)ethyl phosphate. Reaction R09977. No gene is listed for this step.
6. New starting compound: Aminoimidazole ribotide <=> 4-Amino-2-methyl-5-(phosphooxymethyl)pyrimidine. Reaction R03472. No gene is listed for this step.
7. 4-Amino-2-methyl-5-(phosphooxymethyl)pyrimidine <=> 4-Amino-5-hydroxymethyl-2-methylpyrimidine diphosphate. Reaction R04509 (thiD), as in step 3 of module M00899.
8. 4-Amino-5-hydroxymethyl-2-methylpyrimidine diphosphate + 2-(2-Carboxy-4-methylthiazol-5-yl)ethyl phosphate <=> Thiamin monophosphate. 4-Amino-5-hydroxymethyl-2-methylpyrimidine diphosphate + 2-(2-Carboxy-4-methylthiazol-5-yl)ethyl phosphate <=> Thiamin monophosphate + Diphosphate + CO2 (R10712, EC 2.5.1.3). Catalysed by thiamine-phosphate pyrophosphorylase: thiE, HN018_11750.
9. Thiamin monophosphate <=> Thiamin diphosphate. ATP + Thiamin monophosphate <=> ADP + Thiamin diphosphate (R00617, EC 2.7.4.16). Catalysed by thiamine-monophosphate kinase: thiL (HN018_07485).

[Pantothenate biosynthesis, valine/L-aspartate => pantothenate (module M00119, partly present)]
1. L-Valine <=> 3-Methyl-2-oxobutanoic acid. Reaction R01214 (HN018_11465), as in step 5 of module M00019.
2. 3-Methyl-2-oxobutanoic acid <=> 2-Dehydropantoate. 5,10-Methylenetetrahydrofolate + 3-Methyl-2-oxobutanoic acid + H2O <=> Tetrahydrofolate + 2-Dehydropantoate (R01226, EC 2.1.2.11). Catalysed by 3-methyl-2-oxobutanoate hydroxymethyltransferase: panB (HN018_08615).
3. 2-Dehydropantoate <=> (R)-Pantoate. (R)-Pantoate + NADP+ <=> 2-Dehydropantoate + NADPH + H+ (R02472, EC 1.1.1.169). Catalysed by 2-dehydropantoate 2-reductase: HN018_03955, HN018_04255, HN018_22665.
4. New starting compound: L-Aspartate <=> beta-Alanine. Reaction R00489. No gene is listed for this step.
5. (R)-Pantoate + beta-Alanine <=> Pantothenate. ATP + (R)-Pantoate + beta-Alanine <=> AMP + Diphosphate + Pantothenate (R02473, EC 6.3.2.1). Catalysed by pantoate--beta-alanine ligase: HN018_08620.

[Trehalose biosynthesis, D-glucose-1P => trehalose (module M00565, partly present)]
1. D-Glucose 1-phosphate <=> ADP-glucose. Reaction R00948. No gene is listed for this step.
2. ADP-glucose <=> Amylose. Reaction R02421. No gene is listed for this step.
3. Amylose <=> Starch (R02110, EC 2.4.1.18). Catalysed by 1,4-alpha-glucan branching enzyme: glgB (HN018_07300).
